AGORA2 Enterococcus faecium E1162: ROS detoxification
Organism: Enterococcus faecium E1162
3 reactions and 4 genes.

1. Superoxide Dismutase, EC 1.15.1.1
   2 proton + 2 superoxide => Hydrogen peroxide + O2  (cytosol)
   Genes: EFME1162_RS18900

2. hydrogen peroxide reductase (thioredoxin), EC 1.11.1.7
   Hydrogen peroxide + Reduced thioredoxin => 2 Water + Oxidized thioredoxin  (cytosol)
   Genes: WP_002287818.1 or EFME1162_RS13265

3. Hydrogen-Peroxide:Hydrogen-Peroxide Oxidoreductase Ec:1.11.1.6
   2 Hydrogen peroxide => 2 Water + O2  (cytosol)
   Genes: EFME1162_RS19895 or EFME1162_RS19895

Genes: EFME1162_RS18900, WP_002287818.1, EFME1162_RS13265, EFME1162_RS19895